One subsystem of SRR9205572.asm1 (Gibbons-Lab/2021_microbiome_course_data), a genome-scale metabolic model of an organism or community that the file does not name: 7 reactions and 2 genes.
The model file names no subsystems; reactions are grouped by the subsystem or pathway that their identifiers have in BiGG, VMH, KEGG or MetaCyc, so a group may be only a fragment of its pathway.

- 4 Oxopentanoate + ATP + CoA -> 4 Oxopentanoyl CoA + AMP + Diphosphate in the cytosol. Levulinate CoA ligase, encoded by k141_58_100.
- 4 Oxopentanoyl CoA + H+ + NADH -> 4 Hydroxypentanoyl CoA + NAD+ in the cytosol. 4 Oxopentanoyl CoA 4 dehydrogenase (NAD), encoded by k141_106_84.
- 4 Hydroxypentanoyl CoA + ATP -> 4 Phosphooxypentanoyl CoA + ADP + H+ in the cytosol. 4 Hydroxypentanoyl CoA kinase, no gene assigned.
- 4 Phosphooxypentanoyl CoA -> 3 Pentenoyl CoA + Phosphate in the cytosol. 4 (Phosphooxy pentanoyl CoA mutase, no gene assigned.
- 3 Pentenoyl CoA <-> 2 Pentenoyl CoA in the cytosol. 4 (Phosphooxy pentanoyl CoA mutase, no gene assigned.
- 2 Pentenoyl CoA + H2O -> 3-Hydroxypentoyl-CoA in the cytosol. 4 (Phosphooxy pentanoyl CoA mutase, no gene assigned.
- 4 Oxopentanoyl CoA + H+ + NADPH -> 4 Hydroxypentanoyl CoA + NADP+ in the cytosol. 4 Oxopentanoyl CoA 4 dehydrogenase (NADP), encoded by k141_106_84.

Subsystem: Alternate Carbon, Levulinate Metabolism